One subsystem of paer (cdanielmachado/carveme), a genome-scale metabolic model of Pseudomonas aeruginosa PAO1: 143 reactions and 158 genes.
The model file names no subsystems; reactions are grouped by the subsystem or pathway that their identifiers have in BiGG, VMH, KEGG or MetaCyc, so a group may be only a fragment of its pathway.

reaction | equation | compartment | EC | gene rule | PMID
4-aminobenzoate synthase | 4-amino-4-deoxychorismate => 4-Aminobenzoate + H+ + Pyruvate | cytosol | 4.1.3.38 | PA2963 or pabC [PA2964] | -
1-deoxy-D-xylulose 5-phosphate synthase | Glyceraldehyde 3-phosphate + H+ + Pyruvate => CO2 + 1-deoxy-D-xylulose 5-phosphate | cytosol | 2.2.1.7 | dxs [PA4044] | -
1-deoxy-D-xylulose reductoisomerase | 1-deoxy-D-xylulose 5-phosphate + H+ + Nicotinamide adenine dinucleotide phosphate - reduced => 2-C-methyl-D-erythritol 4-phosphate + Nicotinamide adenine dinucleotide phosphate | cytosol | 1.1.1.267 | dxr [PA3650] | -
2-C-methyl-D-erythritol 4-phosphate cytidylyltransferase | 2-C-methyl-D-erythritol 4-phosphate + CTP + H+ => 4-(cytidine 5'-diphospho)-2-C-methyl-D-erythritol + Diphosphate | cytosol | 2.7.7.60 | ygbP [PA3633] | -
4-(cytidine 5'-diphospho)-2-C-methyl-D-erythritol kinase | 4-(cytidine 5'-diphospho)-2-C-methyl-D-erythritol + ATP => 2-phospho-4-(cytidine 5'-diphospho)-2-C-methyl-D-erythritol + ADP + H+ | cytosol | 2.7.1.148 | ipk [PA4669] | -
2-C-methyl-D-erythritol 2,4-cyclodiphosphate synthase | 2-phospho-4-(cytidine 5'-diphospho)-2-C-methyl-D-erythritol => 2-C-methyl-D-erythritol 2,4-cyclodiphosphate + CMP | cytosol | 4.6.1.12 | ygbB [PA3627] | -
2C-methyl-D-erythritol 2,4 cyclodiphosphate dehydratase | 2-C-methyl-D-erythritol 2,4-cyclodiphosphate + Nicotinamide adenine dinucleotide - reduced => 1-hydroxy-2-methyl-2-(E)-butenyl 4-diphosphate + H2O + Nicotinamide adenine dinucleotide | cytosol | - | eutB [PA4024] | -
1-hydroxy-2-methyl-2-(E)-butenyl 4-diphosphate reductase (dmpp) | H+ + 1-hydroxy-2-methyl-2-(E)-butenyl 4-diphosphate + Nicotinamide adenine dinucleotide - reduced => Dimethylallyl diphosphate + H2O + Nicotinamide adenine dinucleotide | cytosol | 1.17.1.2 | rpsA [PA3162] | -
Dimethylallyltranstransferase | Dimethylallyl diphosphate + Isopentenyl diphosphate => Geranyl diphosphate + Diphosphate | cytosol | 2.5.1.1 | ispA [PA4043] | -
Geranyltranstransferase | Geranyl diphosphate + Isopentenyl diphosphate => Farnesyl diphosphate + Diphosphate | cytosol | 2.5.1.10 | ispA [PA4043] | -
Heme O synthase | Farnesyl diphosphate + H2O + Protoheme => Heme O + Diphosphate | cytosol | 2.5.1.- | PA0113 or cyoE [PA1321] | -
Octaprenyl pyrophosphate synthase | Farnesyl diphosphate + 5 Isopentenyl diphosphate => All-trans-Octaprenyl diphosphate + 5 Diphosphate | cytosol | 2.5.1.90 | ispB [PA4569] | -
1,4-dihydroxy-2-naphthoate octaprenyltransferase | 1,4-Dihydroxy-2-naphthoate + H+ + All-trans-Octaprenyl diphosphate => 2-Demethylmenaquinol 8 + CO2 + Diphosphate | cytosol | 2.5.1.74 | PA4019 | -
S-adenosylmethione:2-demthylmenaquinole methyltransferase (menaquinone 8) | 2-Demethylmenaquinol 8 + S-Adenosyl-L-methionine => S-Adenosyl-L-homocysteine + H+ + Menaquinol 8 | cytosol | 2.1.1.163 | ubiE [PA5063] or PA5459 | -
Hydroxybenzoate octaprenyltransferase | 4-Hydroxybenzoate + All-trans-Octaprenyl diphosphate => 3-Octaprenyl-4-hydroxybenzoate + Diphosphate | cytosol | 2.5.1.39 | ubiA [PA5358] | -
Octaprenyl-hydroxybenzoate decarboxylase | 3-Octaprenyl-4-hydroxybenzoate + H+ => 2-Octaprenylphenol + CO2 | cytosol | 4.1.1.98 | PA5237 | -
2-Octaprenylphenol hydroxylase | 2-Octaprenylphenol + 0.5 O2 => 2-Octaprenyl-6-hydroxyphenol | cytosol | - | ubiB [PA5065] | -
Undecaprenyl diphosphate synthase | Farnesyl diphosphate + 8 Isopentenyl diphosphate => 8 Diphosphate + Undecaprenyl diphosphate | cytosol | 2.5.1, 2.5.1.31, 2.5.1. | uppS [PA3652] | -
Isopentenyl-diphosphate D-isomerase | Isopentenyl diphosphate <=> Dimethylallyl diphosphate | cytosol | 5.3.3.2 | PA4841 | -
1-hydroxy-2-methyl-2-(E)-butenyl 4-diphosphate reductase (ipdp) | H+ + 1-hydroxy-2-methyl-2-(E)-butenyl 4-diphosphate + Nicotinamide adenine dinucleotide - reduced => H2O + Isopentenyl diphosphate + Nicotinamide adenine dinucleotide | cytosol | 1.17.1.2 | rpsA [PA3162] or lytB [PA4557] | -
Pyridoxine 5'-phosphate synthase | 1-deoxy-D-xylulose 5-phosphate + Nicotinamide adenine dinucleotide + O-Phospho-4-hydroxy-L-threonine => CO2 + H+ + 2 H2O + Nicotinamide adenine dinucleotide - reduced + Pyridoxine 5'-phosphate + Phosphate | cytosol | - | PA2212 or (pdxA [PA0593] and pdxJ [PA0773]) | -
Pyridoxine 5'-phosphate oxidase | O2 + Pyridoxine 5'-phosphate => Hydrogen peroxide + Pyridoxal 5'-phosphate | cytosol | 1.4.3.5 | pdxH [PA1049] or phzG2 [PA1905] or phzG1 [PA4216] | -
D-alanine transaminase | D-Alanine + Pyridoxal 5'-phosphate => Pyridoxamine 5'-phosphate + Pyruvate | cytosol | - | PA0902 | -
Hypothetical enyme | H2O + Pyridoxamine 5'-phosphate => Phosphate + Pyridoxamine | cytosol | 3.1.3.74 | - | -
Pyridoxamine 5'-phosphate oxidase | H2O + O2 + Pyridoxamine 5'-phosphate => Hydrogen peroxide + Ammonium + Pyridoxal 5'-phosphate | cytosol | 1.4.3.5 | phzG2 [PA1905] or phzG1 [PA4216] | -
Alanine transaminase | L-Alanine + Pyridoxal 5'-phosphate => Pyridoxamine 5'-phosphate + Pyruvate | cytosol | - | PA0902 | -
Pyridoxal 5-phosphate phosphatase | H2O + Pyridoxal 5'-phosphate => Phosphate + Pyridoxal | cytosol | 3.1.3.74 | pdxY [PA5516] | -
Pyridoxal kinase | ATP + Pyridoxal => ADP + H+ + Pyridoxal 5'-phosphate | cytosol | 2.7.1.35 | - | -
Pyridoxine 5-phosphate phosphatase | H2O + Pyridoxine 5'-phosphate => Phosphate + Pyridoxine | cytosol | 3.1.3.74 | pdxY [PA5516] | -
Thiazole phosphate synthesis | ATP + Dehydroglycine + 1-deoxy-D-xylulose 5-phosphate + H+ + IscS with bound sulfur + Nicotinamide adenine dinucleotide phosphate - reduced => 4-Methyl-5-(2-phosphoethyl)-thiazole + AMP + CO2 + 2 H2O + IscS sulfur acceptor protein + Nicotinamide adenine dinucleotide phosphate + Diphosphate | cytosol | - | PA2103 or (PA0380 and PA2103) or (PA1164 and iscS [PA3814]) or (iscS [PA3814] and thiI [PA5118]) or (PA1164 and iscS [PA3814] and thiI [PA5118]) | -
Thiamine-phosphate diphosphorylase | 2-Methyl-4-amino-5-hydroxymethylpyrimidine diphosphate + 4-Methyl-5-(2-phosphoethyl)-thiazole + H+ => Diphosphate + Thiamin monophosphate | cytosol | 2.5.1.3 | thiE [PA3976] | -
Thiamine-phosphate kinase | ATP + Thiamin monophosphate => ADP + Thiamine diphosphate | cytosol | 2.7.4.16 | thiL [PA4051] or thiI [PA5118] | -
Thiamin pyrophosphatase | H2O + Thiamine diphosphate => H+ + Phosphate + Thiamin monophosphate | cytosol | 3.6.1.15 | PA2625 | -
ISC Cysteine desulfuration | L-Cysteine + IscS sulfur acceptor protein => L-Alanine + IscS with bound sulfur | cytosol | - | iscS [PA3814] | -
ISC [2Fe-2S] regeneration | [2Fe-1S] desulfurated iron-sulfur cluster + IscS with bound sulfur + IscU scaffold protein => 4 H+ + IscS sulfur acceptor protein + IscU with bound [2Fe-2S] cluster | cytosol | - | iscU [PA3813] and iscS [PA3814] | -
ISC [2Fe-2S] Synthesis II | Flavin adenine dinucleotide reduced + 2 Fe2+ + 2 IscS with bound sulfur + IscU with bound [2Fe-2S] cluster => Flavin adenine dinucleotide oxidized + 6 H+ + 2 IscS sulfur acceptor protein + IscU with two bound [2Fe-2S] clusters | cytosol | - | iscU [PA3813] and iscS [PA3814] and PA5275 | -
ISC [4Fe-4S] Reduction | Flavin adenine dinucleotide reduced + 2 H+ + IscU with two bound [2Fe-2S] clusters => Flavin adenine dinucleotide oxidized + IscU with bound [4Fe-4S] cluster | cytosol | - | iscU [PA3813] | -
ISC [4Fe-4S] Transfer | 4 H+ + IscU with bound [4Fe-4S] cluster => [4Fe-4S] iron-sulfur cluster + IscU scaffold protein | cytosol | - | iscA [PA3812] and iscU [PA3813] | -
Lipoate synthase | [4Fe-4S] iron-sulfur cluster + 2 S-Adenosyl-L-methionine + H+ + Nicotinamide adenine dinucleotide + Octanoate (protein bound) => [2Fe-2S] iron-sulfur cluster + 2 5'-Deoxyadenosine + 2 Fe2+ + Lipoate (protein bound) + 2 L-Methionine + Nicotinamide adenine dinucleotide - reduced | cytosol | - | lis [PA3996] | -
Biotin synthase | [2Fe-2S] iron-sulfur cluster + S-Adenosyl-L-methionine + Dethiobiotin => [2Fe-1S] desulfurated iron-sulfur cluster + Biotin + 5'-Deoxyadenosine + H+ + L-Methionine | cytosol | - | bioB [PA0500] | -
SUF [2Fe-2S] regeneration | [2Fe-1S] desulfurated iron-sulfur cluster + ATP + H2O + SufBCD scaffold complex + SufSE with bound sulfur => ADP + 5 H+ + Phosphate + SufBCD with bound [2Fe-2S] cluster + SufSE sulfur acceptor complex | cytosol | - | PA3668 or (PA3667 and PA3668) | -
SUF [2Fe-2S] Transfer | 4 H+ + SufBCD with bound [2Fe-2S] cluster => [2Fe-2S] iron-sulfur cluster + SufBCD scaffold complex | cytosol | - | - | -
SUF Cysteine desulfuration | L-Cysteine + SufSE sulfur acceptor complex => L-Alanine + SufSE with bound sulfur | cytosol | - | PA3668 or (PA3667 and PA3668) | -
Biotin synthase | Dethiobiotin + 2 Sulfur <=> Biotin + Hydrogen sulfide | cytosol | 2.8.1.6 | - | -
5'-deoxyadenosine nuclosidase | 5'-Deoxyadenosine + H2O => 5'-deoxyribose + Adenine | cytosol | - | - | -
Ferrochelatase | Fe2+ + Protoporphyrin => 2 H+ + Protoheme | cytosol | 4.99.1.1 | hemH [PA4655] | -
Sirohydrochlorin ferrochelatase | Fe2+ + Sirohydrochlorin => 3 H+ + Siroheme | cytosol | 4.99.1.4 | PA0510 or cysG [PA2611] | -
ISC [2Fe-2S] Transfer | 4 H+ + IscU with bound [2Fe-2S] cluster => [2Fe-2S] iron-sulfur cluster + IscU scaffold protein | cytosol | - | iscA [PA3812] and iscU [PA3813] | -
MoaD sulfuration (nadh, assumed) | IscS with bound sulfur + MoaD Protein with bound AMP + Nicotinamide adenine dinucleotide - reduced => AMP + IscS sulfur acceptor protein + MoaD Protein with thiocarboxylate + Nicotinamide adenine dinucleotide | cytosol | - | iscS [PA3814] or (iscS [PA3814] and moaD [PA3917]) | -
Molybdopterin synthase | Cyclic pyranopterin monophosphate + Cu2+ + 2 MoaD Protein with thiocarboxylate => 5 H+ + 2 MoaD Protein with carboxylate + Molybdopterin | cytosol | - | moaE [PA3916] or (moaE [PA3916] and moaD [PA3917]) | -
Molybdopterin synthase sulfurylase | ATP + H+ + MoaD Protein with carboxylate => MoaD Protein with bound AMP + Diphosphate | cytosol | - | moeB [PA4663] | -
Molybdopterin adenylyltransferase | ATP + H+ + Molybdopterin => Adenylated molybdopterin + Diphosphate | cytosol | 2.7.7.75 | moaB2 [PA3029] | -
Bis-molybdenum cofactor synthase | Molybdenum cofactor + Adenylated molybdopterin => AMP + Bis-molybdenum cofactor + Cu2+ | cytosol | - | moeA2 [PA3028] | -
Bis-molybdopterin guanine dinucleotide synthase (single GDP) | Bis-molybdenum cofactor + GTP + H+ => Bis-molybdopterin mono-guanine dinucleotide + Diphosphate | cytosol | - | mobA [PA3030] or PA5180 | -
Bis-molybdopterin guanine dinucleotide synthase | Bis-molybdopterin mono-guanine dinucleotide + GTP + H+ => Bis-molybdopterin guanine dinucleotide + Diphosphate | cytosol | - | mobA [PA3030] or PA5180 | -
Molybdenum cofactor synthase | 2 H+ + Molybdate + Adenylated molybdopterin => AMP + Cu2+ + H2O + Molybdenum cofactor | cytosol | - | moeA2 [PA3028] | -
S-adenosylmethione:2-demethylmenaquinone methyltransferase | 2-Demethylmenaquinone 8 + S-Adenosyl-L-methionine => S-Adenosyl-L-homocysteine + H+ + Menaquinone 8 | cytosol | - | PA1772 or ubiE [PA5063] | -
4-amino-2-methyl-5-phosphomethylpyrimidine synthetase | 5-amino-1-(5-phospho-D-ribosyl)imidazole + H2O + Nicotinamide adenine dinucleotide => 4-Amino-2-methyl-5-phosphomethylpyrimidine + 2 Formate + 3 H+ + Nicotinamide adenine dinucleotide - reduced | cytosol | - | thiC [PA4973] | -
Phosphomethylpyrimidine kinase | 4-Amino-2-methyl-5-phosphomethylpyrimidine + ATP => 2-Methyl-4-amino-5-hydroxymethylpyrimidine diphosphate + ADP | cytosol | 2.7.4.7 | thiD [PA3975] or thiE [PA3976] | -
2-Methyl-4-amino-5-hydroxymethylpyrimidine diphosphatase | 2-Methyl-4-amino-5-hydroxymethylpyrimidine diphosphate + H2O => 4-Amino-2-methyl-5-phosphomethylpyrimidine + H+ + Phosphate | cytosol | - | PA2625 | -
5-amino-6-(5-phosphoribosylamino)uracil reductase | 5-Amino-6-(5'-phosphoribosylamino)uracil + H+ + Nicotinamide adenine dinucleotide phosphate - reduced => 5-Amino-6-(5'-phosphoribitylamino)uracil + Nicotinamide adenine dinucleotide phosphate | cytosol | 1.1.1.193 | PA3469 or ribD [PA4056] | -
Pyrimidine phosphatase | 5-Amino-6-(5'-phosphoribitylamino)uracil + H2O => 4-(1-D-Ribitylamino)-5-aminouracil + Phosphate | cytosol | 3.1.3.- | aceK [PA1376] | -
Riboflavin synthase | 4-(1-D-Ribitylamino)-5-aminouracil + 3,4-dihydroxy-2-butanone 4-phosphate => 6,7-Dimethyl-8-(1-D-ribityl)lumazine + 2 H2O + Phosphate | cytosol | 2.5.1.78 | ribE [PA4053] | -
Riboflavin synthase | 2 6,7-Dimethyl-8-(1-D-ribityl)lumazine => 4-(1-D-Ribitylamino)-5-aminouracil + Riboflavin | cytosol | 2.5.1.9 | ribC [PA4055] | -
Flavin reductase | H+ + Nicotinamide adenine dinucleotide phosphate - reduced + Riboflavin => Nicotinamide adenine dinucleotide phosphate + Reduced riboflavin | cytosol | 1.5.1.41 | PA3435 or PA4331 or PA5190 or PA5236 | -
Flavin reductase (NAD) | H+ + Nicotinamide adenine dinucleotide - reduced + Riboflavin => Nicotinamide adenine dinucleotide + Reduced riboflavin | cytosol | 1.5.1.41 | PA4331 or PA5190 or PA5236 | -
Riboflavin kinase | ATP + Riboflavin => ADP + FMN + H+ | cytosol | 2.7.1.26 | PA2067 or ribF [PA4561] | -
FMN adenylyltransferase | ATP + FMN + H+ => Flavin adenine dinucleotide oxidized + Diphosphate | cytosol | 2.7.7.2 | ribF [PA4561] | -
FMN reductase | FMN + H+ + Nicotinamide adenine dinucleotide - reduced => Reduced FMN + Nicotinamide adenine dinucleotide | cytosol | 1.5.1.42 | PA1204 or msuE [PA2357] or PA4331 or PA5236 or dgcA [PA5398] | -
FMN reductase | FMN + H+ + Nicotinamide adenine dinucleotide phosphate - reduced => Reduced FMN + Nicotinamide adenine dinucleotide phosphate | cytosol | 1.5.1.39 | PA1204 or msuE [PA2357] or PA3435 or PA3446 or PA4331 or PA5236 | -
Aspartate 1-decarboxylase | L-Aspartate + H+ => Beta-Alanine + CO2 | cytosol | 4.1.1.15 | panD [PA4731] | -
Pantothenate synthase | Beta-Alanine + ATP + (R)-Pantoate => AMP + H+ + (R)-Pantothenate + Diphosphate | cytosol | 6.3.2.1 | panC [PA4730] | -
Pantothenate kinase | ATP + (R)-Pantothenate => D-4'-Phosphopantothenate + ADP + H+ | cytosol | 2.7.1.33 | PA4279 | -
L-aspartate oxidase | L-Aspartate + O2 => H+ + Hydrogen peroxide + Iminoaspartate | cytosol | 1.4.3.16 | nadB [PA0761] | -
Quinolinate synthase | Dihydroxyacetone phosphate + Iminoaspartate => 2 H2O + Phosphate + Quinolinate | cytosol | 2.5.1.72 | nadA [PA1004] | -
Nicotinate-nucleotide diphosphorylase (carboxylating) | 2 H+ + 5-Phospho-alpha-D-ribose 1-diphosphate + Quinolinate => CO2 + Nicotinate D-ribonucleotide + Diphosphate | cytosol | 2.4.2.19 | nadC [PA4524] | -
Biotin synthase (ala-L producing) | L-Cysteine + Dethiobiotin => L-Alanine + Biotin + 2 H+ | cytosol | - | bioB [PA0500] | -
Biotin synthase | S-Adenosyl-L-methionine + Dethiobiotin + Sulfur => Biotin + 5'-Deoxyadenosine + H+ + L-Methionine | cytosol | 2.8.1.6 | bioB [PA0500] | -
Chorismate pyruvate lyase | Chorismate => 4-Hydroxybenzoate + Pyruvate | cytosol | 4.1.3.40 | PA5357 | -
Cyclic pyranopterin monophosphate synthase | GTP + H2O => Cyclic pyranopterin monophosphate + Diphosphate | cytosol | 4.1.99.18 | moaA2 [PA1505] or (pqqE [PA1989] and moaC [PA3918]) | -
3,4-Dihydroxy-2-butanone-4-phosphate synthase | D-Ribulose 5-phosphate => 3,4-dihydroxy-2-butanone 4-phosphate + Formate + H+ | cytosol | 4.1.99.12 | ribB [PA4054] | -
Dihydrofolate synthase | ATP + Dihydropteroate + L-Glutamate => ADP + 7,8-Dihydrofolate + H+ + Phosphate | cytosol | 6.3.2.17 | folC [PA3111] | -
Dihydrofolate reductase | 7,8-Dihydrofolate + H+ + Nicotinamide adenine dinucleotide phosphate - reduced <=> Nicotinamide adenine dinucleotide phosphate + 5,6,7,8-Tetrahydrofolate | cytosol | 1.5.1.3 | folA [PA0350] or folM [PA3437] or PA3469 | -
Erythrose 4-phosphate dehydrogenase | D-Erythrose 4-phosphate + H2O + Nicotinamide adenine dinucleotide <=> 4-Phospho-D-erythronate + 2 H+ + Nicotinamide adenine dinucleotide - reduced | cytosol | 1.2.1.72 | epd [PA0551] | -
Erythronate 4-phosphate (4per) dehydrogenase | 4-Phospho-D-erythronate + Nicotinamide adenine dinucleotide <=> H+ + Nicotinamide adenine dinucleotide - reduced + 2-Oxo-3-hydroxy-4-phosphobutanoate | cytosol | 1.1.1.290 | pdxB [PA1375] | -
O-Phospho-4-hydroxy-L-threonine:2-oxoglutarate aminotransferase | L-Glutamate + 2-Oxo-3-hydroxy-4-phosphobutanoate <=> 2-Oxoglutarate + O-Phospho-4-hydroxy-L-threonine | cytosol | 2.6.1.52 | serC [PA3167] | -
4-Hydroxy-L-threonine synthase | H2O + O-Phospho-4-hydroxy-L-threonine => 4-Hydroxy-L-threonine + Phosphate | cytosol | 4.2.3.1 | thrC [PA3735] | -
4-Hydroxy-L-threonine kinase | 4-Hydroxy-L-threonine + ATP => ADP + H+ + O-Phospho-4-hydroxy-L-threonine | cytosol | 2.7.1 | - | -
FAD reductase | Flavin adenine dinucleotide oxidized + H+ + Nicotinamide adenine dinucleotide - reduced => Flavin adenine dinucleotide reduced + Nicotinamide adenine dinucleotide | cytosol | 1.5.1.45 | hpaC [PA4092] or PA4331 or PA5236 | -
FAD reductase | Flavin adenine dinucleotide oxidized + H+ + Nicotinamide adenine dinucleotide phosphate - reduced => Flavin adenine dinucleotide reduced + Nicotinamide adenine dinucleotide phosphate | cytosol | 1.5.1.45 | PA3435 | -
Fe(III) reduction | Flavin adenine dinucleotide reduced + 2 Fe3+ => Flavin adenine dinucleotide oxidized + 2 Fe2+ + 2 H+ | cytosol | - | PA4331 or PA5236 | -
GDP diphosphokinase | ATP + GDP => AMP + H+ + Guanosine 3',5'-bis(diphosphate) | cytosol | 2.7.6.5 | PA0431 | -
Guanosine-3',5'-bis(diphosphate) 3'-diphosphatase | H2O + Guanosine 3',5'-bis(diphosphate) => GDP + Diphosphate | cytosol | 3.1.7.2 | PA0431 or spoT [PA5338] | -
Gamma-glutamylcysteine synthetase | ATP + L-Cysteine + L-Glutamate => ADP + Gamma-L-Glutamyl-L-cysteine + H+ + Phosphate | cytosol | 6.3.2.2 | gshA [PA5203] | -
Glutathione synthetase | ATP + Gamma-L-Glutamyl-L-cysteine + Glycine => ADP + Reduced glutathione + H+ + Phosphate | cytosol | 6.3.2.3 | gshB [PA0407] | -
Formaldehyde glutathione ligase (spontaneous) | Formaldehyde + Reduced glutathione <=> Hydroxymethylglutathione | cytosol | 4.4.1.22 | none (spontaneous) | -
Formaldehyde dehydrogenase | Hydroxymethylglutathione + Nicotinamide adenine dinucleotide <=> S-Formylglutathione + H+ + Nicotinamide adenine dinucleotide - reduced | cytosol | 1.1.1, 1.1.1.284 | adhC [PA3629] | -
S-Formylglutathione hydralase | S-Formylglutathione + H2O => Formate + Reduced glutathione + H+ | cytosol | 3.1.2.12 | PA3628 | -
Glutathione oxidoreductase | Oxidized glutathione + H+ + Nicotinamide adenine dinucleotide phosphate - reduced <=> 2 Reduced glutathione + Nicotinamide adenine dinucleotide phosphate | cytosol | 1.8.1.7 | gor [PA2025] | -
Glutathione hydralase (periplasmic) | Reduced glutathione + H2O => Cys-Gly + L-Glutamate | periplasm | 3.4.19, 3.4.19.13 | ggt [PA1338] | -
GTP cyclohydrolase I | GTP + H2O => 2-Amino-4-hydroxy-6-(erythro-1,2,3-trihydroxypropyl)dihydropteridine triphosphate + Formate + H+ | cytosol | 3.5.4.16 | folE2 [PA1674] or folE1 [PA3438] | -
Dihydroneopterin triphosphate pyrophosphatase | 2-Amino-4-hydroxy-6-(erythro-1,2,3-trihydroxypropyl)dihydropteridine triphosphate + H2O => Dihydroneopterin monophosphate + H+ + Diphosphate | cytosol | 3.6.1.67 | ygdP [PA0336] or PA1549 or recQ [PA3344] or PA3690 or PA4400 | -
Dihydroneopterin monophosphate dephosphorylase | Dihydroneopterin monophosphate + H2O => Dihydroneopterin + Phosphate | cytosol | 3.6.1.- | ygdP [PA0336] or PA1549 or PA2769 or phoA [PA3296] or recQ [PA3344] or PA3690 | -
GTP diphosphokinase | ATP + GTP => AMP + Guanosine 3'-diphosphate 5'-triphosphate + H+ | cytosol | 2.7.6.5 | PA0431 or relA [PA0934] | -
Guanosine 3'-diphosphate 5'-triphosphate 3'-diphosphatase | Guanosine 3'-diphosphate 5'-triphosphate + H2O => GTP + Diphosphate | cytosol | 3.1.7.2 | PA0431 | -
Guanosine-5'-triphosphate,3'-diphosphate diphosphatase | Guanosine 3'-diphosphate 5'-triphosphate + H2O => H+ + Phosphate + Guanosine 3',5'-bis(diphosphate) | cytosol | 3.6.1.40 | ppx [PA5241] | -
Hydroxymethylpyrimidine kinase (ATP) | 4-Amino-5-hydroxymethyl-2-methylpyrimidine + ATP => 4-Amino-2-methyl-5-phosphomethylpyrimidine + ADP + H+ | cytosol | 2.7.1.49 | PA0846 or thiD [PA3975] or thiE [PA3976] | -
Isochorismate synthase | Chorismate <=> Isochorismate | cytosol | 5.4.4.2 | pchA [PA4231] | -
Isochorismatase | H2O + Isochorismate => 2,3-Dihydro-2,3-dihydroxybenzoate + Pyruvate | cytosol | 3.3.2.1 | phzD2 [PA1902] or phzD1 [PA4213] | -
2,3-dihydro-2,3-dihydroxybenzoate dehydrogenase | 2,3-Dihydro-2,3-dihydroxybenzoate + Nicotinamide adenine dinucleotide <=> 2,3-Dihydroxybenzoate + H+ + Nicotinamide adenine dinucleotide - reduced | cytosol | 1.3.1.28 | PA3324 | -
2,3-dihydroxybenzoate adenylate synthase | 2,3-Dihydroxybenzoate + ATP + H+ => (2,3-Dihydroxybenzoyl)adenylate + Diphosphate | cytosol | 2.7.7.58 | pchD [PA4228] | -
Enterochelin synthase | 3 (2,3-Dihydroxybenzoyl)adenylate + 3 L-seryl-AMP => 6 AMP + Enterochelin + 9 H+ | cytosol | - | pcpS [PA1165] | -
Enterochelin synthase | 3 (2,3-Dihydroxybenzoyl)adenylate + 3 L-seryl-AMP => 6 AMP + Enterochelin + 6 H+ | cytosol | - | pcpS [PA1165] | -
Lipoyl(octanoyl) transferase | H+ + Octanoyl-ACP (n-C8:0ACP) => Acyl carrier protein + Octanoate (protein bound) | cytosol | - | lipB [PA3997] | -
3-methyl-2-oxobutanoate hydroxymethyltransferase | 3-Methyl-2-oxobutanoate + H2O + 5,10-Methylenetetrahydrofolate => 2-Dehydropantoate + 5,6,7,8-Tetrahydrofolate | cytosol | 2.1.2.11 | PA1598 or panB [PA4729] | -
2-dehydropantoate 2-reductase | 2-Dehydropantoate + H+ + Nicotinamide adenine dinucleotide phosphate - reduced => Nicotinamide adenine dinucleotide phosphate + (R)-Pantoate | cytosol | 1.1.1.169 | PA1752 or panE [PA4397] | -
NAD diphosphatase | H2O + Nicotinamide adenine dinucleotide => AMP + 2 H+ + NMN | cytosol | 3.6.1.9 | lig [PA1529] or PA1823 | -
Nicotinamide-nucleotide adenylyltransferase | ATP + H+ + NMN => Nicotinamide adenine dinucleotide + Diphosphate | cytosol | 2.7.7.18 | PA4917 | -
NAD kinase | ATP + Nicotinamide adenine dinucleotide => ADP + H+ + Nicotinamide adenine dinucleotide phosphate | cytosol | 2.7.1.23 | PA3088 | -
NAD nucleosidase | H2O + Nicotinamide adenine dinucleotide => ADPribose + H+ + Nicotinamide | cytosol | 3.5.1.- | - | -
Nicotinamidase | H2O + Nicotinamide => Nicotinate + Ammonium | cytosol | 3.5.1.19 | PA1202 or PA3783 or PA4918 or PA5507 | -
Nicotinic acid mononucleotide pyrophosphorylase | ATP + H2O + Nicotinate + 5-Phospho-alpha-D-ribose 1-diphosphate => ADP + Nicotinate D-ribonucleotide + Phosphate + Diphosphate | cytosol | 6.3.4.21 | pncB1 [PA4919] | -
NAD synthase (nh3) | ATP + Deamino-NAD+ + Ammonium => AMP + H+ + Nicotinamide adenine dinucleotide + Diphosphate | cytosol | 6.3.1.5 | PA2074 | -
Nmn hydrolysis | H2O + NMN => Phosphate + N Ribosylnicotinamide C11H15N2O5 | extracellular space | 3.1.3.5 | PA2666 | -
Naphthoate synthase | O-Succinylbenzoyl-CoA => Coenzyme A + 1,4-Dihydroxy-2-naphthoate | cytosol | 4.1.3.36 | PA0937 | -
Phosphopantothenoylcysteine decarboxylase | N-((R)-4-Phosphopantothenoyl)-L-cysteine + H+ => CO2 + Pantetheine 4'-phosphate | cytosol | 4.1.1.36 | coaC [PA5320] | -
Pantetheine-phosphate adenylyltransferase | ATP + H+ + Pantetheine 4'-phosphate => Dephospho-CoA + Diphosphate | cytosol | 2.7.7.3 | coaD [PA0363] | -
Dephospho-CoA kinase | ATP + Dephospho-CoA => ADP + Coenzyme A + H+ | cytosol | 2.7.1.24 | coaE [PA4529] | -
Ribosylnicotinamide kinase | ATP + N Ribosylnicotinamide C11H15N2O5 => ADP + H+ + NMN | cytosol | 2.7.1.22 | PA5384 | -
(L-seryl)adenylate synthase | ATP + H+ + L-Serine <=> Diphosphate + L-seryl-AMP | cytosol | - | PA3327 | -
Tyrosine lyase | S-Adenosyl-L-methionine + Nicotinamide adenine dinucleotide phosphate - reduced + L-Tyrosine => P-Cresol + 5'-Deoxyadenosine + Dehydroglycine + H+ + L-Methionine + Nicotinamide adenine dinucleotide phosphate | cytosol | 4.1.99.19 | thiG [PA0381] | -
Coproporphyrinogen oxidase (O2 required) | Coproporphyrinogen III + 2 H+ + O2 => 2 CO2 + 2 H2O + Protoporphyrinogen IX | cytosol | 1.3.3.3 | hemF [PA0024] | -
Protoporphyrinogen oxidase (aerobic) | 1.5 O2 + Protoporphyrinogen IX => 3 H2O + Protoporphyrin | cytosol | 1.3.3.4 | PA0661 or hemK [PA4664] | -
Oxygen Independent coproporphyrinogen-III oxidase | 2 S-Adenosyl-L-methionine + Coproporphyrinogen III => 2 CO2 + 2 5'-Deoxyadenosine + 2 L-Methionine + Protoporphyrinogen IX | cytosol | 1.3.99.22 | PA0386 or hemN [PA1546] | -
Glutamate-1-semialdehyde aminotransferase | L-Glutamate 1-semialdehyde <=> 5-Amino-4-oxopentanoate | cytosol | 5.4.3.8 | hemL [PA3977] or PA4088 or PA5523 | -
Porphobilinogen synthase | 2 5-Amino-4-oxopentanoate => H+ + 2 H2O + Porphobilinogen | cytosol | 4.2.1.24 | hemB [PA5243] | -
Hydroxymethylbilane synthase | H2O + 4 Porphobilinogen => Hydroxymethylbilane + 4 Ammonium | cytosol | 4.3.1.8 | hemC [PA5260] | -
Uroporphyrinogen-III synthase | Hydroxymethylbilane => H2O + Uroporphyrinogen III | cytosol | 4.2.1.75 | hemD [PA5259] | -
Uroporphyrinogen methyltransferase | 2 S-Adenosyl-L-methionine + Uroporphyrinogen III => 2 S-Adenosyl-L-homocysteine + Dihydrosirohydrochlorin + H+ | cytosol | 2.1.1.107 | PA0510 or cobA [PA1778] or cysG [PA2611] or PA5258 | -
Sirohydrochlorin dehydrogenase (NAD) | Dihydrosirohydrochlorin + Nicotinamide adenine dinucleotide => H+ + Nicotinamide adenine dinucleotide - reduced + Sirohydrochlorin | cytosol | 1.3.1.76 | PA0510 or cysG [PA2611] | -
Uroporphyrinogen decarboxylase (uroporphyrinogen III) | 4 H+ + Uroporphyrinogen III => 4 CO2 + Coproporphyrinogen III | cytosol | 4.1.1.37 | hemE [PA5034] | -
Glutamyl-tRNA reductase | L-Glutamyl-tRNA(Glu) + H+ + Nicotinamide adenine dinucleotide phosphate - reduced => L-Glutamate 1-semialdehyde + Nicotinamide adenine dinucleotide phosphate + TRNA (Glu) | cytosol | 1.2.1.70 | hemA [PA4666] | -
Glutamyl-tRNA synthetase | ATP + L-Glutamate + TRNA (Glu) => AMP + L-Glutamyl-tRNA(Glu) + Diphosphate | cytosol | 6.1.1.24 | gltX [PA3134] or PA4724 | -

Subsystem: Cofactor and Prosthetic Group Biosynthesis